One subsystem of Path2Models BMID000000142758, a genome-scale metabolic model of Streptococcus salivarius (strain 57.I): 5 reactions and 3 genes.
The model assigns no subsystems; reactions are grouped by the KEGG pathway of their KEGG reaction, so a group may be only a fragment of its pathway. Arrows are two-way because the pipeline did not curate directions.

1. 2-polyprenylphenol,NADPH:oxygen oxidoreductase (6-hydroxylating)
   H2O + NADP(+) + 2-Polyprenyl-6-hydroxyphenol <-> H(+) + dioxygen + 2-Polyprenylphenol + NADPH  (intracellular)
   Genes: Ssal_01158

2. R04987, EC 1.14.13.-
   3-(all-trans-octaprenyl)benzene-1,2-diol + H2O + NADP(+) <-> H(+) + 2-octaprenylphenol + dioxygen + NADPH  (intracellular)
   Genes: Ssal_01158

3. NADH:menaquinone oxidoreductase, EC 1.6.5.2
   H(+) + NADH(2-) + Menaquinone <-> NAD(+) + Menaquinol  (intracellular)
   Genes: Ssal_00204

4. NADH:phylloquinone oxidoreductase, EC 1.6.5.2
   H(+) + NADH(2-) + Phylloquinone <-> phyllohydroquinone + NAD(+)  (intracellular)
   Genes: Ssal_00204

5. L-tyrosine:2-oxoglutarate aminotransferase, EC 2.6.1.1, 2.6.1.5, 2.6.1.57, 2.6.1.9
   2-oxoglutarate + L-tyrosine zwitterion <-> 3-(4-hydroxyphenyl)pyruvate + L-glutamate  (intracellular)
   Genes: Ssal_01325

Subsystem: Ubiquinone and other terpenoid-quinone biosynthesis